One carbon pool by folate in an organism or community that the file does not name
Subsystem of SRR9205940.asm1 (Gibbons-Lab/2021_microbiome_course_data), a genome-scale metabolic model of an organism or community that the file does not name. It holds 3 reactions and 4 genes.
The model file names no subsystems; reactions are grouped by the subsystem or pathway that their identifiers have in BiGG, VMH, KEGG or MetaCyc, so a group may be only a fragment of its pathway.

1. Dihydrofolate reductase (NAD+), EC 1.5.1.3
   7,8-Dihydrofolate + H+ + NADH → NAD+ + 5,6,7,8-Tetrahydrofolate  (cytosol)
   Genes: k141_88_85
   KEGG R00936; MetaNetX MNXR97402

2. Glycine cleavage complex, EC 2.1.2.10
   S Aminomethyldihydrolipoylprotein CH6NS2X + 5,6,7,8-Tetrahydrofolate → Dihydrolipolprotein H2S2X + 5,10-Methylenetetrahydrofolate + Ammonium  (cytosol)
   Genes: k141_72_12 or (k141_44_11 and k141_72_12)
   KEGG R04125; MetaNetX MNXR100068

3. FGFT_1
   N1-(5-Phospho-D-ribosyl)glycinamide + H2O + 5,10-Methenyltetrahydrofolate → N2-Formyl-N1-(5-phospho-D-ribosyl)glycinamide + 2 H+ + 5,6,7,8-Tetrahydrofolate  (cytosol)
   Genes: k141_83_99

Genes: k141_88_85, k141_83_99, k141_72_12, k141_44_11